JX_bin_40_pep (JianfengLiu1/Biohydrogen_GEMs_iMeta): Murein Biosynthesis
Organism: an organism or community that the file does not name
3 reactions and 3 genes.
The model file names no subsystems; reactions are grouped by the subsystem or pathway that their identifiers have in BiGG, VMH, KEGG or MetaCyc, so a group may be only a fragment of its pathway.

1. Murein polymerizing transglycosylase
   2 Undecaprenyl-diphospho-N-acetylmuramoyl-(N-acetylglucosamine)-L-ala-D-glu-meso-2,6-diaminopimeloyl-D-ala-D-ala [cytosol] => 2 H+ [cytosol] + Two linked disacharide pentapeptide murein units (uncrosslinked, middle of chain) [periplasm] + 2 Undecaprenyl diphosphate [cytosol]
   Genes: JX_bin_40_GM000414 or (JX_bin_40_GM000699 and JX_bin_40_GM000967)
   MetaNetX MNXR143249

2. Murein L,D-carboxypeptidase (murein5p5p) (periplasm), EC 3.4.17.13
   H2O + Two linked disacharide pentapeptide murein units (uncrosslinked, middle of chain) => D-Alanyl-D-alanine + Two linked disacharide pentapeptide and tripeptide murein units (uncrosslinked, middle of chain)  (periplasm)
   MetaNetX MNXR143239

3. Murein D,D-carboxypeptidase (murein5p3p) (periplasm), EC 3.4.16.4
   H2O + Two linked disacharide pentapeptide and tripeptide murein units (uncrosslinked, middle of chain) => D-Alanine + Two linked disacharide tetrapeptide and tripeptide murein units (uncrosslinked, middle of chain)  (periplasm)
   MetaNetX MNXR143209